De Novo Triacylglycerol Biosynthesis TG(22:0/i-13:0/i-21:0) (SMP0106301, PW107342)

Organism: Rattus norvegicus
Category: Metabolic

Description:
A triglyceride (TG, triacylglycerol, TAG, or triacylglyceride) is an ester derived from glycerol and three fatty acids. Triglycerides are the main constituents of body fat in humans and other animals, as well as vegetable fat. They are also present in the blood to enable the bidirectional transference of adipose fat and blood glucose from the liver, and are a major component of human skin oils (Wikipedia). De novo biosynthesis of triglycerides is also known as the phosphatidic acid pathway, and it is mainly associated with the liver and adipose tissue. All membrane-localized enzymes are coloured dark green in the image. First, dihydroxyacetone phosphate (or glycerone phosphate) from glycolysis is used by the cytosolic enzyme glycerol-3-phosphate dehydrogenase [NAD(+)] to synthesize sn-glycerol 3-phosphate. Second, the mitochondrial outer membrane enzyme glycerol-3-phosphate acyltransferase esterifies an acyl-group to the sn-1 position of sn-glycerol 3-phosphate to form 1-acyl-sn-glycerol 3-phosphate (lysophosphatidic acid or LPA). The next three steps are localized to the endoplasmic reticulum membrane. The enzyme 1-acyl-sn-glycerol-3-phosphate acyltransferase converts LPA into phosphatidic acid (1,2-diacyl-sn-glycerol 3-phosphate) by esterifying an acyl-group to the sn-2 position of the glycerol backbone. Next, magnesium-dependent phosphatidate phosphatase catalyzes the conversion of phosphatidic acid into diacylglycerol. Last, the enzyme diacylglycerol O-acyltransferase synthesizes triacylglycerol from diacylglycerol and a fatty acyl-CoA.

Proteins:
Glycerol-3-phosphate dehydrogenase [NAD(+)] (Gpd1l, D3ZAP9); Glycerol-3-phosphate acyltransferase 2, mitochondrial (Gpat2, D3ZI76); 1-acylglycerol-3-phosphate O-acyltransferase 1; Lipin 2; Diacylglycerol O-acyltransferase 1 (Dgat1, Q9ERM3)

Metabolites:
Coenzyme A; DG(22:0/i-13:0/0:0); Dihydroxyacetone phosphate; Docosanoyl-CoA; Glycerol 3-phosphate; Hydrogen Ion; Isoheneicosanoyl-CoA; Isotridecanoyl-CoA; LPA(22:0/0:0); NAD; NADH; PA(22:0/i-13:0); Phosphate; TG(22:0/i-13:0/i-21:0); Water

Reactions:
1. NADH + Dihydroxyacetone phosphate + Hydrogen Ion => NAD + Glycerol 3-phosphate; catalysed by Glycerol-3-phosphate dehydrogenase [NAD(+)], cytoplasmic (Gpd1l)
2. Docosanoyl-CoA + Glycerol 3-phosphate => Coenzyme A + LPA(22:0/0:0); catalysed by Glycerol-3-phosphate acyltransferase 2, mitochondrial (Gpat2)
3. Transport: LPA(22:0/0:0) [Mitochondrial Outer Membrane] => LPA(22:0/0:0) [Endoplasmic Reticulum Membrane]
4. Isotridecanoyl-CoA + LPA(22:0/0:0) => Coenzyme A + PA(22:0/i-13:0); catalysed by 1-acylglycerol-3-phosphate O-acyltransferase 1
5. Water + PA(22:0/i-13:0) => DG(22:0/i-13:0/0:0) + Phosphate; catalysed by Lipin 2
6. DG(22:0/i-13:0/0:0) + Isoheneicosanoyl-CoA => Coenzyme A + TG(22:0/i-13:0/i-21:0); catalysed by Diacylglycerol O-acyltransferase (Dgat1)

Linked pathways:
Glycolysis via Dihydroxyacetone phosphate